Pseudomonas_SEED_model (SystemsBioinformatics/pub-data): Reactions with no subsystem (part 3 of 3)
Organism: Pseudomonas putida KT2440
409 reactions and 302 genes.

- ATP + CoA + fa4 => PPi + AMP + fa4coa in the cytosol_0. FACOAL150anteiso (EC 6.2.1.3), encoded by PP_2709 or PP_4550 or PP_3458 or PP_2038 or PP_2766 or PP_4549. PROTEIN_ASSOCIATION:(PP_2709 or PP_4550 or PP_3458 or PP_2038 or PP_2766 or PP_4549)
- Ubiquinone-8 + L-Lactate => Pyruvate + Ubiquinol-8 in the cytosol_0. lactate oxidation (EC 1.1.2.3), encoded by PP_4736. PROTEIN_ASSOCIATION:PP_4736
- (1-Hydroxycyclohexan-1-yl)acetyl-CoA <=> H+ + Acetyl-CoA + Cyclohexanone in the cytosol_0. 1 Hydroxycyclohexan 1 ylacetyl CoA cyclohexanone lyase (EC 4.1.3.35), encoded by PP_1791. PROTEIN_ASSOCIATION:PP_1791
- Acetyl-CoA + Carboxybiotin-carboxyl-carrier protein => Malonyl-CoA + Holo-[carboxylase] in the cytosol_0. Acetyl CoA carbon dioxide ligase ADP forming (EC 6.4.1.2), encoded by PP_1996 and PP_1607. PROTEIN_ASSOCIATION:(PP_1996 and PP_1607)
- Malonyl-CoA + Anthranilate <=> CoA + N-Malonylanthranilate in the cytosol_0. Malonyl CoA anthranilate N malonyltransferase (EC 2.3.1.113), encoded by PP_1530. PROTEIN_ASSOCIATION:PP_1530
- ATP + H2CO3 + Holo-[carboxylase] <=> H+ + ADP + Phosphate + Carboxybiotin-carboxyl-carrier protein in the cytosol_0. biotin carboxyl carrier protein carbon dioxide ligase ADP forming (EC 6.3.4.14), encoded by unknown gene and PP_0437 and PP_0559 and PP_0558. PROTEIN_ASSOCIATION:(Unknown and PP_0437 and PP_0559 and PP_0558)
- Acetyl-CoA + Chloramphenicol <=> CoA + Chloramphenicol 3-acetate in the cytosol_0. Acetyl CoA chloramphenicol O3 acetyltransferase (EC 2.3.1.28), encoded by PP_5097. PROTEIN_ASSOCIATION:PP_5097
- ATP + 1,2-Diisopentadecanoyl-sn-glycerol <=> ADP + 1,2-diisopentadecanoyl-sn-glycerol 3-phosphate in the cytosol_0. isopentadecanoyl Diacylglycerol kinase (EC 2.7.1.107), encoded by PP_2973 or PP_1636. PROTEIN_ASSOCIATION:(PP_2973 or PP_1636)
- CTP + 1,2-diisopentadecanoyl-sn-glycerol 3-phosphate <=> PPi + H+ + CDP-1,2-diisopentadecanoylglycerol in the cytosol_0. isopentadecanoyl phosphatidate cytidylyltransferase (EC 2.7.7.41), encoded by PP_1596. PROTEIN_ASSOCIATION:PP_1596
- L-Serine + CDP-1,2-diisopentadecanoylglycerol => 2 H+ + CMP + Diisopentadecanoylphosphatidylserine in the cytosol_0. isopentadecanoyl CDPdiacylglycerol serine O phosphatidyltransferase (EC 2.7.8.8), encoded by PP_4677 or PP_3664. PROTEIN_ASSOCIATION:(PP_4677 or PP_3664)
- 2 H+ + Diisopentadecanoylphosphatidylserine <=> CO2 + Diisopentadecanoylphosphatidylethanolamine in the cytosol_0. isopentadecanoyl phosphatidylserine decarboxylase (EC 4.1.1.65), encoded by PP_4908. PROTEIN_ASSOCIATION:PP_4908
- H+ + H2O + Biuret <=> NH3 + Urea + CO2 in the cytosol_0. Biuret amidohydrolase (EC 3.5.1.84), encoded by PP_4559 or PP_0068. PROTEIN_ASSOCIATION:(PP_4559 or PP_0068)
- Urea + Agmatine <=> H2O + 1,4-Diguanidinobutane in the cytosol_0. 1 4 diguanidinobutane amidinohydrolase (EC 3.5.3.20), encoded by PP_3667. PROTEIN_ASSOCIATION:PP_3667
- D-Ribose <=> D-Ribulose in the cytosol_0. D ribose aldose ketose isomerase (EC 5.3.1.20), encoded by PP_1995. PROTEIN_ASSOCIATION:PP_1995
- ATP + 1,2-Diacyl-sn-glycerol dioctadec-11-enoyl <=> ADP + 1,2-dioctadec-11-enoyl-sn-glycerol 3-phosphate in the cytosol_0. diacylglycerol kinase n C18 1 (EC 2.7.1.107), encoded by PP_2973 or PP_1636. PROTEIN_ASSOCIATION:(PP_2973 or PP_1636)
- CTP + 1,2-dioctadec-11-enoyl-sn-glycerol 3-phosphate <=> PPi + H+ + CDP-1,2-dioctadec-11-enoylglycerol in the cytosol_0. CDP diacylglycerol synthetase n C18 1 (EC 2.7.7.41), encoded by PP_1596. PROTEIN_ASSOCIATION:PP_1596
- L-Serine + CDP-1,2-dioctadec-11-enoylglycerol => 2 H+ + CMP + phosphatidylserine dioctadec-11-enoyl in the cytosol_0. Phosphatidylserine syntase n C18 1 (EC 2.7.8.8), encoded by PP_4677 or PP_3664. PROTEIN_ASSOCIATION:(PP_4677 or PP_3664)
- 2 H+ + phosphatidylserine dioctadec-11-enoyl <=> CO2 + phosphatidylethanolamine dioctadec-11-enoyl in the cytosol_0. Phosphatidylserine decarboxylase n C18 1 (EC 4.1.1.65), encoded by PP_4908. PROTEIN_ASSOCIATION:PP_4908
- ATP + 1,2-Diacyl-sn-glycerol dihexadecanoyl <=> ADP + 1,2-dihexadecanoyl-sn-glycerol 3-phosphate in the cytosol_0. diacylglycerol kinase n C16 0 (EC 2.7.1.107), encoded by PP_1636 or PP_2973. PROTEIN_ASSOCIATION:(PP_1636 or PP_2973)
- CTP + 1,2-dihexadecanoyl-sn-glycerol 3-phosphate <=> PPi + H+ + CDP-1,2-dihexadecanoylglycerol in the cytosol_0. CDP diacylglycerol synthetase n C16 0 (EC 2.7.7.41), encoded by PP_1596. PROTEIN_ASSOCIATION:PP_1596
- L-Serine + CDP-1,2-dihexadecanoylglycerol => 2 H+ + CMP + phosphatidylserine dihexadecanoyl in the cytosol_0. Phosphatidylserine syntase n C16 0 (EC 2.7.8.8), encoded by PP_3664 or PP_4677. PROTEIN_ASSOCIATION:(PP_3664 or PP_4677)
- 2 H+ + phosphatidylserine dihexadecanoyl <=> CO2 + phosphatidylethanolamine dihexadecanoyl in the cytosol_0. Phosphatidylserine decarboxylase n C16 0 (EC 4.1.1.65), encoded by PP_4908. PROTEIN_ASSOCIATION:PP_4908
- O2 + FMNH2 + hexanesulfonate => H+ + H2O + Sulfite + FMN + hexanal in the cytosol_0. FMN dependent monooxygenase hexanesulfonate, encoded by PP_0238 or PP_3219. PROTEIN_ASSOCIATION:(PP_0238 or PP_3219)
- ATP + NH3 + Undecaprenyl-diphospho-N-acetylmuramoyl-(N-acetylglucosamine)-L-alanyl-D-glutamyl-L-lysyl-D-alanyl-D-alanine => H+ + ADP + Phosphate + Undecaprenyl-diphospho-N-acetylmuramoyl-(N-acetylglucosamine)-L-alanyl-D-glutaminyl-L-lysyl-D-alanyl-D-alanine in the cytosol_0. Undecaprenyl diphospho N acetylmuramoyl N acetylglucosamine (EC 6.3.1.2), encoded by PP_5046. PROTEIN_ASSOCIATION:PP_5046
- H+ + GMP + dATP <=> GDP + dADP in the cytosol_0. Guanylate kinase, encoded by PP_5296. PROTEIN_ASSOCIATION:PP_5296
- NAD + 5beta-Cholestane-3alpha,7alpha,26-triol <=> H+ + NADH + 3alpha,7alpha-Dihydroxy-5beta-cholestan-26-al in the cytosol_0. R04805 (EC 1.1.1.1), encoded by PP_2426 or PP_2049 or PP_4760 or PP_2682 or PP_3839 or PP_2650. PROTEIN_ASSOCIATION:(PP_2426 or PP_2049 or PP_4760 or PP_2682 or PP_3839 or PP_2650)
- H+ + NADH + (2E)-Octenoyl-CoA => NAD + Octanoyl-CoA in the cytosol_0. acyl CoA dehydrogenase octanoyl CoA, encoded by PP_2216. PROTEIN_ASSOCIATION:PP_2216
- => RNA transcription in the cytosol_0. RNA transcription, encoded by PP_0447 and PP_4713 and PP_1433 and unknown genes and PP_0387 and PP_0448 and unknown genes and PP_0479 and PP_0008 and PP_1751 and unknown gene. PROTEIN_ASSOCIATION:(PP_0447 and PP_4713 and PP_1433 and Unknown and Unknown and PP_0387 and PP_0448 and Unknown and Unknown and PP_0479 and PP_0008 and PP_1751 and Unknown)
- ADP + Phosphate + 3-Hydroxypropanoyl-CoA <=> H+ + ATP + CoA + Hydracrylic acid in the cytosol_0. R03157 (EC 3.1.2.4, 6.2.1.-), encoded by PP_3491 or PP_1412. PROTEIN_ASSOCIATION:(PP_3491 or PP_1412)
- 4 H+ + O2 + 4 Cytochrome c2+ <=> 2 H2O + 4 Cytochrome c3+ in the cytosol_0. Ferrocytochrome c oxygen oxidoreductase (EC 1.7.2.1, 1.9.3.1), encoded by PP_0103 or PP_0104 or PP_0106. PROTEIN_ASSOCIATION:(PP_0103 or PP_0104 or PP_0106)
- H2O + N-Methylhexanamide <=> Methanamine + Hexanoate in the cytosol_0. N Methylhexanamide amidohydrolase (EC 3.5.1.39), encoded by PP_3298 or PP_1628. PROTEIN_ASSOCIATION:(PP_3298 or PP_1628)
- H2O + O2 + Methanamine <=> NH3 + H2O2 + Formaldehyde in the cytosol_0. methylamine oxygen oxidoreductase deaminating copper containing (EC 1.4.3.21), encoded by PP_4155. PROTEIN_ASSOCIATION:PP_4155
- NAD + Formaldehyde + Mycothiol <=> H+ + NADH + S-Formylmycothiol in the cytosol_0. formaldehyde NAD plus oxidoreductase mycothiol formylating (EC 1.2.1.-, 1.2.1.66), encoded by PP_1147 or PP_1989. PROTEIN_ASSOCIATION:(PP_1147 or PP_1989)
- 2-Dehydropantoate <=> 3-Methyl-2-oxobutanoate + Formaldehyde in the cytosol_0. 2 dehydropantoate formaldehyde lyase 3 methyl 2 oxobutanoate forming (EC 2.1.2.11, 4.1.2.12), encoded by PP_4822. PROTEIN_ASSOCIATION:PP_4822
- H2O + Ala-Leu => L-Alanine + L-Leucine in the cytosol_0. RXN0 6979c (EC 3.4.13.18), encoded by PP_1590 or PP_0980 or PP_2017. PROTEIN_ASSOCIATION:(PP_1590 or PP_0980 or PP_2017)
- Styrene oxide <=> alpha-Tolualdehyde in the cytosol_0. Styrene oxide isomerase (EC 5.3.99.7), encoded by PP_4828. PROTEIN_ASSOCIATION:PP_4828
- H2O + 3',5'-Cyclic nucleotide <=> Nucleoside 5'-phosphate in the cytosol_0. 3 5 Cyclic nucleotide 5 nucleotidohydrolase (EC 3.1.4.17), encoded by PP_4917. PROTEIN_ASSOCIATION:PP_4917
- Quinate + Feruloyl-CoA <=> CoA + O-Feruloylquinate in the cytosol_0. Feruloyl CoA quinate O hydroxycinnamoyltransferase (EC 2.3.1.99), encoded by PP_1202. PROTEIN_ASSOCIATION:PP_1202
- NAD + Secondary alcohol <=> H+ + NADH + Ketone in the cytosol_0. Secondary (EC 1.1.1.1), encoded by PP_2049 or PP_2426 or PP_2650 or PP_3839 or PP_2682 or PP_4760. PROTEIN_ASSOCIATION:(PP_2049 or PP_2426 or PP_2650 or PP_3839 or PP_2682 or PP_4760)
- H+ + NADH + (2E)-Tetradecenoyl-CoA => NAD + Myristoyl-CoA in the cytosol_0. acyl CoA dehydrogenase tetradecanoyl CoA, encoded by PP_2216. PROTEIN_ASSOCIATION:PP_2216
- ATP + CoA + fa12 => PPi + AMP + fa12coa in the cytosol_0. FACOAL170anteiso (EC 6.2.1.3), encoded by PP_4549 or PP_2766 or PP_2038 or PP_4550 or PP_3458 or PP_2709. PROTEIN_ASSOCIATION:(PP_4549 or PP_2766 or PP_2038 or PP_4550 or PP_3458 or PP_2709)
- => Protein biosynthesis in the cytosol_0. Protein biosynthesis, encoded by PP_0689 and PP_0436 and PP_2470 and PP_0389 and PP_0060 and PP_0480 and PP_4877 and PP_0463 and PP_5281 and PP_0478 and PP_1591 and PP_0473 and PP_0466 and PP_0475 and PP_0930 and PP_0688 and PP_1496 and PP_0603 and PP_0453 and PP_0444 and PP_0009 and PP_0455 and PP_0454 and PP_0456 and PP_4874 and PP_0457 and PP_0465 and PP_0468 and PP_0476 and PP_1316 and PP_0467 and (PP_5608 or PP_0977) and PP_2465 and PP_4709 and PP_1608 and PP_1462 and PP_0449 and PP_0464 and PP_0471 and PP_0061 and PP_4794 and PP_0854 and PP_0600 and PP_2467 and PP_0067 and PP_5089 and PP_0461 and PP_0450 and PP_1315 and unknown genes and PP_2468 and PP_5282 and PP_0462 and PP_1465 and PP_4000 and PP_0445 and PP_1911 and PP_4876 and unknown gene and PP_0469 and PP_0458 and PP_2469 and PP_2905 and PP_0477 and PP_0932 and PP_4474 and PP_0470 and PP_5087 and PP_0459 and PP_0931 and PP_1311 and PP_0460 and PP_0472 and PP_1977 and PP_1213 and PP_1097. PROTEIN_ASSOCIATION:(PP_0689 and PP_0436 and PP_2470 and PP_0389 and PP_0060 and PP_0480 and PP_4877 and PP_0463 and PP_5281 and PP_0478 and PP_1591 and PP_0473 and PP_0466 and PP_0475 and PP_0930 and PP_0688 and PP_1496 and PP_0603 and PP_0453 and PP_0444 and PP_0009 and PP_0455 and PP_0454 and PP_0456 and PP_4874 and PP_0457 and PP_0465 and PP_0468 and PP_0476 and PP_1316 and PP_0467 and (PP_5608 or PP_0977) and PP_2465 and PP_4709 and PP_1608 and PP_1462 and PP_0449 and PP_0464 and PP_0471 and PP_0061 and PP_4794 and PP_0854 and PP_0600 and PP_2467 and PP_0067 and PP_5089 and PP_0461 and PP
- H2O + Steryl ester <=> H+ + Sterol + Carboxylic acid in the cytosol_0. Steryl ester acylhydrolase (EC 3.1.1.13), encoded by PP_1170. PROTEIN_ASSOCIATION:PP_1170
- H2O + Acyl-CoA <=> 2 H+ + CoA + Carboxylic acid in the cytosol_0. Acyl CoA hydrolase (EC 3.1.2.18, 3.1.2.19, 3.1.2.20), encoded by PP_1466. PROTEIN_ASSOCIATION:PP_1466
- H2O + Amide <=> NH3 + Carboxylic acid in the cytosol_0. R06134 (EC 3.5.1.1, 3.5.1.12, 3.5.1.19), encoded by (PP_5186 or PP_3571) or PP_0382. PROTEIN_ASSOCIATION:((PP_5186 or PP_3571) or PP_0382)
- ATP + Anthranilate <=> PPi + H+ + N-Adenylylanthranilate in the cytosol_0. ATP anthranilate N adenylyltransferase (EC 2.7.7.55), encoded by PP_1589. PROTEIN_ASSOCIATION:PP_1589
- ATP + 1,2-Diisohexadecanoyl-sn-glycerol <=> ADP + 1,2-diisohexadecanoyl-sn-glycerol 3-phosphate in the cytosol_0. isohexadecanoyl Diacylglycerol kinase (EC 2.7.1.107), encoded by PP_1636 or PP_2973. PROTEIN_ASSOCIATION:(PP_1636 or PP_2973)
- CTP + 1,2-diisohexadecanoyl-sn-glycerol 3-phosphate <=> PPi + H+ + CDP-1,2-diisohexadecanoylglycerol in the cytosol_0. isohexadecanoyl phosphatidate cytidylyltransferase (EC 2.7.7.41), encoded by PP_1596. PROTEIN_ASSOCIATION:PP_1596
- L-Serine + CDP-1,2-diisohexadecanoylglycerol => 2 H+ + CMP + Diisohexadecanoylphosphatidylserine in the cytosol_0. isohexadecanoyl CDPdiacylglycerol serine O phosphatidyltransferase (EC 2.7.8.8), encoded by PP_4677 or PP_3664. PROTEIN_ASSOCIATION:(PP_4677 or PP_3664)
- 2 H+ + Diisohexadecanoylphosphatidylserine <=> CO2 + Diisohexadecanoylphosphatidylethanolamine in the cytosol_0. isohexadecanoyl phosphatidylserine decarboxylase (EC 4.1.1.65), encoded by PP_4908. PROTEIN_ASSOCIATION:PP_4908
- H2O + 2-Acyl-sn-glycero-3-phosphoglycerol tetradec-7-enoyl => H+ + Glycerophosphoglycerol + tetradecenoate in the cytosol_0. Lysophospholipase L2 2 acylglycerophosphoglycerol n C14 1 (EC 3.1.1.5), encoded by PP_4551 or PP_5161. PROTEIN_ASSOCIATION:(PP_4551 or PP_5161)
- H+ + NADH + (2E)-Hexadecenoyl-CoA => NAD + Palmitoyl-CoA in the cytosol_0. acyl CoA dehydrogenase hexadecanoyl CoA, encoded by PP_2216. PROTEIN_ASSOCIATION:PP_2216
- H2O + Adenosine 3-5-bisphosphate => Phosphate + AMP in the cytosol_0. Adenosine 3 5 bisphosphate 3 phosphohydrolase (EC 3.1.3.7), encoded by PP_0261. PROTEIN_ASSOCIATION:PP_0261
- O2 + FMNH2 + butanesulfonate => H+ + H2O + Sulfite + FMN + Butanal in the cytosol_0. FMNH2 dependent monooxygenase butanesulfonate (EC 1.14.14.5), encoded by PP_0238 or PP_3219. PROTEIN_ASSOCIATION:(PP_0238 or PP_3219)
- H+ + NADH + (2E)-Decenoyl-CoA => NAD + Decanoyl-CoA in the cytosol_0. acyl CoA dehydrogenase decanoyl CoA, encoded by PP_2216. PROTEIN_ASSOCIATION:PP_2216
- UDP-glucosamine <=> UDP-galactosamine in the cytosol_0. UDPglucosamine 4 epimerase (EC 5.1.3.16), encoded by PP_1803 or PP_0501 or PP_3129 or PP_3206. PROTEIN_ASSOCIATION:(PP_1803 or PP_0501 or PP_3129 or PP_3206)
- H2O + NAD + 2-Oxoaldehyde <=> 2 H+ + NADH + 2-Oxo acid in the cytosol_0. 2 Oxoaldehyde NAD plus 2 oxidoreductase (EC 1.2.1.23), encoded by PP_1256 or PP_3602. PROTEIN_ASSOCIATION:(PP_1256 or PP_3602)
- ATP + Phycite <=> ADP + D-Erythritol 4-phosphate in the cytosol_0. ATP erythritol 4 phosphotransferase (EC 2.7.1.27), encoded by PP_1075. PROTEIN_ASSOCIATION:PP_1075
- H2O + 5-Hydroxyisourate => H+ + CO2 + (R)-Allantoin in the cytosol_0. R06063, encoded by unknown gene. PROTEIN_ASSOCIATION:Unknown
- ATP + Viomycin <=> H+ + ADP + O-Phosphoviomycin in the cytosol_0. ATP viomycin O phosphotransferase (EC 2.7.1.103), encoded by PP_1636 or PP_2973. PROTEIN_ASSOCIATION:(PP_1636 or PP_2973)
- ATP + 1,2-Dianteisopentadecanoyl-sn-glycerol <=> ADP + 1,2-dianteisopentadecanoyl-sn-glycerol 3-phosphate in the cytosol_0. anteisopentadecanoyl Diacylglycerol kinase (EC 2.7.1.107), encoded by PP_2973 or PP_1636. PROTEIN_ASSOCIATION:(PP_2973 or PP_1636)
- CTP + 1,2-dianteisopentadecanoyl-sn-glycerol 3-phosphate <=> PPi + H+ + CDP-1,2-dianteisopentadecanoylglycerol in the cytosol_0. anteisopentadecanoyl phosphatidate cytidylyltransferase (EC 2.7.7.41), encoded by PP_1596. PROTEIN_ASSOCIATION:PP_1596
- L-Serine + CDP-1,2-dianteisopentadecanoylglycerol => 2 H+ + CMP + Dianteisopentadecanoylphosphatidylserine in the cytosol_0. anteisopentadecanoyl CDPdiacylglycerol serine O phosphatidyltransferase (EC 2.7.8.8), encoded by PP_3664 or PP_4677. PROTEIN_ASSOCIATION:(PP_3664 or PP_4677)
- 2 H+ + Dianteisopentadecanoylphosphatidylserine <=> CO2 + Dianteisopentadecanoylphosphatidylethanolamine in the cytosol_0. anteisopentadecanoyl phosphatidylserine decarboxylase (EC 4.1.1.65), encoded by PP_4908. PROTEIN_ASSOCIATION:PP_4908
- H2O + Se-Adenosylselenohomocysteine <=> Adenosine + Selenohomocysteine in the cytosol_0. Se Adenosylselenohomocysteine hydrolase (EC 3.3.1.1), encoded by PP_2233 or PP_1826 or PP_3806. PROTEIN_ASSOCIATION:(PP_2233 or PP_1826 or PP_3806)
- D-mannose-6-phosphate <=> D-fructose-6-phosphate in the cytosol_0. D mannose 6 phosphate aldose ketose isomerase (EC 5.3.1.8), encoded by PP_2071 or PP_4860 or PP_3568 or PP_1277 or PP_1776. PROTEIN_ASSOCIATION:(PP_2071 or PP_4860 or PP_3568 or PP_1277 or PP_1776)
- ADP + D-fructose-6-phosphate <=> 2 H+ + AMP + D-fructose-1,6-bisphosphate in the cytosol_0. ADP D fructose 6 phosphate 1 phosphotransferase (EC 2.7.1.146), encoded by PP_2458. PROTEIN_ASSOCIATION:PP_2458
- D-glucose-6-phosphate <=> D-fructose-6-phosphate in the cytosol_0. D glucose 6 phosphate aldose ketose isomerase (EC 5.3.1.9), encoded by PP_1808 or PP_4701. PROTEIN_ASSOCIATION:(PP_1808 or PP_4701)
- H2O + D-Fructose 2,6-bisphosphate <=> 2 H+ + Phosphate + D-fructose-6-phosphate in the cytosol_0. beta D fructose 2 6 bisphosphate 2 phosphohydrolase (EC 3.1.3.46), encoded by PP_1414 or PP_2531. PROTEIN_ASSOCIATION:(PP_1414 or PP_2531)
- H2O + 2-Acyl-sn-glycero-3-phosphoethanolamine tetradec-7-enoyl => H+ + Glycerophosphoethanolamine + tetradecenoate in the cytosol_0. Lysophospholipase L2 2 acylglycerophosphoethanolamine n C14 1 (EC 3.1.1.5), encoded by PP_5161 or PP_4551. PROTEIN_ASSOCIATION:(PP_5161 or PP_4551)
- NAD + Diphthamide <=> H+ + Nicotinamide + EF-2 N-(ADP-D-ribosyl)diphthamide in the cytosol_0. NAD plus peptide diphthamide N ADP D ribosyltransferase (EC 2.4.2.36), encoded by PP_0788. PROTEIN_ASSOCIATION:PP_0788
- Protein L-cysteine + DNA containing 6-O-methylguanine <=> Protein S-methyl-L-cysteine + DNA containing guanine in the cytosol_0. DNA 6 O methylguanine protein L cysteine S methyltransferase (EC 2.1.1.63), encoded by PP_1870. PROTEIN_ASSOCIATION:PP_1870
- H2O + Maleimide <=> H+ + Maleamate in the cytosol_0. cyclic imide amidohydrolase decyclicizing (EC 3.5.2.16), encoded by PP_4036. PROTEIN_ASSOCIATION:PP_4036
- ATP + CoA + fa1 => PPi + AMP + fa1coa in the cytosol_0. FACOAL140ISO (EC 6.2.1.3), encoded by PP_2709 or PP_3458 or PP_4550 or PP_4549 or PP_2038 or PP_2766. PROTEIN_ASSOCIATION:(PP_2709 or PP_3458 or PP_4550 or PP_4549 or PP_2038 or PP_2766)
- 2 DMAPP + Aspulvinone E <=> 2 PPi + 2 H+ + Aspulvinone H in the cytosol_0. Dimethylallyl diphosphate aspulvinone E dimethylallyltransferase (EC 2.5.1.35), encoded by PP_5318. PROTEIN_ASSOCIATION:PP_5318
- CMP-N-acetylneuraminate + GM2 <=> H+ + CMP + GD2 in the cytosol_0. R04632 (EC 2.4.99.8), encoded by PP_0528. PROTEIN_ASSOCIATION:PP_0528
- O2 + FMNH2 + ethanesulfonate => H+ + H2O + Acetaldehyde + Sulfite + FMN in the cytosol_0. FMNH2 dependent monooxygenase ethanesulfonate, encoded by PP_0238 or PP_3219. PROTEIN_ASSOCIATION:(PP_0238 or PP_3219)
- Protein serine <=> [Protein]-D-serine in the cytosol_0. Protein L serine epimerase (EC 5.1.1.16), encoded by PP_0736. PROTEIN_ASSOCIATION:PP_0736
- ATP + CoA + fa11 => PPi + AMP + fa11coa in the cytosol_0. FACOAL170ISO (EC 6.2.1.3), encoded by PP_4550 or PP_3458 or PP_4549 or PP_2038 or PP_2766 or PP_2709. PROTEIN_ASSOCIATION:(PP_4550 or PP_3458 or PP_4549 or PP_2038 or PP_2766 or PP_2709)
- ATP + DPG <=> H+ + ADP + Phosphate + cDPG in the cytosol_0. R03298 (EC 4.6.1.-), encoded by PP_1618. PROTEIN_ASSOCIATION:PP_1618
- H2O + 6-Hydroxycyclohex-1-enecarbonyl-CoA <=> 2,6-Dihydroxycyclohexane-1-carboxyl-CoA in the cytosol_0. R05602 (EC 4.2.1.-), encoded by PP_3358. PROTEIN_ASSOCIATION:PP_3358
- ABEE + H+ <=> CO2 + Aniline in the cytosol_0. 4 Aminobenzoate carboxy lyase (EC 4.1.1.24), encoded by PP_2552. PROTEIN_ASSOCIATION:PP_2552
- H+ + Anthranilate <=> CO2 + Aniline in the cytosol_0. 2 Aminobenzoate carboxy lyase (EC 4.1.1.24), encoded by PP_2552. PROTEIN_ASSOCIATION:PP_2552
- CMP-N-acetylneuraminate + alpha-N-Acetylneuraminyl-2,3-beta-D-galactosyl-R <=> H+ + CMP + alpha-N-Acetylneuraminyl-2,8-alpha-N-acetylneuraminyl-2,3-beta-D- galactosyl-R in the cytosol_0. CMP N acetylneuraminate alpha N acetylneuraminyl 2 3 beta D galactoside alpha 2 8 N acetylneuraminyltransferase (EC 2.4.99.8), encoded by PP_0528. PROTEIN_ASSOCIATION:PP_0528
- H+ + H2O + L-2-Lysophosphatidylethanolamine => Glycerophosphoethanolamine + ocdca in the cytosol_0. Lysophospholipase L1 2 acylglycerophosphoethanolamine n C18 0 periplasm (EC 3.1.1.5), encoded by PP_4551 or PP_5161. PROTEIN_ASSOCIATION:(PP_4551 or PP_5161)
- H2O + S-Methyl-3-phospho-1-thio-D-glycerate <=> H+ + Phosphate + S-Methyl-1-thio-D-glycerate in the cytosol_0. S Methyl 3 phospho 1 thio D glycerate phosphohydrolase (EC 3.1.3.14), encoded by PP_0094 or PP_0416. PROTEIN_ASSOCIATION:(PP_0094 or PP_0416)
- 3-Lysolecithin <=> 2-Lysolecithin in the cytosol_0. Lysolecithin 2 3 acylmutase (EC 5.4.1.1), encoded by PP_4716. PROTEIN_ASSOCIATION:PP_4716
- ATP + CoA + fa3 => PPi + AMP + fa3coa in the cytosol_0. FACOAL150ISO (EC 6.2.1.3), encoded by PP_2709 or PP_4550 or PP_3458 or PP_4549 or PP_2038 or PP_2766. PROTEIN_ASSOCIATION:(PP_2709 or PP_4550 or PP_3458 or PP_4549 or PP_2038 or PP_2766)
- NAD + Dihydrolipoamide <=> H+ + Lipoamide + NADH in the cytosol_0. Dihydrolipoamide NAD plus oxidoreductase (EC 1.8.1.4), encoded by PP_4404 or PP_5366 or PP_4187. PROTEIN_ASSOCIATION:(PP_4404 or PP_5366 or PP_4187)
- UDP-galactose + D-Galactosyl-1,4-beta-D-glucosyl-R <=> UDP + D-Galactosyl-1,3-beta-D-galactosyl-1,4-beta-D-glucosyl-R in the cytosol_0. UDPgalactose D galactosyl 1 4 beta D glucosyl R beta 1 3 galactosyltransferase (EC 2.4.1.179), encoded by PP_1604. PROTEIN_ASSOCIATION:PP_1604
- H2O + 2-tetradec-7-enoyl-sn-glycerol 3-phosphate => 2 H+ + Glycerol-3-phosphate + tetradecenoate in the cytosol_0. Lysophospholipase L2 2 acylglycerophosphotidate n C14 1 (EC 3.1.1.5), encoded by PP_5161 or PP_4551. PROTEIN_ASSOCIATION:(PP_5161 or PP_4551)
- ATP + 1,2-Diacyl-sn-glycerol didodecanoyl <=> ADP + 1,2-didodecanoyl-sn-glycerol 3-phosphate in the cytosol_0. diacylglycerol kinase n C12 0 (EC 2.7.1.107), encoded by PP_1636 or PP_2973. PROTEIN_ASSOCIATION:(PP_1636 or PP_2973)
- CTP + 1,2-didodecanoyl-sn-glycerol 3-phosphate <=> PPi + H+ + CDP-1,2-didodecanoylglycerol in the cytosol_0. CDP diacylglycerol synthetase n C12 0 (EC 2.7.7.41), encoded by PP_1596. PROTEIN_ASSOCIATION:PP_1596
- L-Serine + CDP-1,2-didodecanoylglycerol => 2 H+ + CMP + phosphatidylserine didodecanoyl in the cytosol_0. Phosphatidylserine syntase n C12 0 (EC 2.7.8.8), encoded by PP_3664 or PP_4677. PROTEIN_ASSOCIATION:(PP_3664 or PP_4677)
- 2 H+ + phosphatidylserine didodecanoyl <=> CO2 + phosphatidylethanolamine didodecanoyl in the cytosol_0. Phosphatidylserine decarboxylase n C12 0 (EC 4.1.1.65), encoded by PP_4908. PROTEIN_ASSOCIATION:PP_4908
- O2 + FMNH2 + Isethionate => H+ + H2O + Glycolaldehyde + Sulfite + FMN in the cytosol_0. RXN 13418c (EC 1.14.14.5), encoded by PP_0238 or PP_3219. PROTEIN_ASSOCIATION:(PP_0238 or PP_3219)
- ATP + Undecaprenyl-diphospho-N-acetylmuramoyl--N-acetylglucosamine-L-ala-D-glu-meso-2-6-diaminopimeloyl-D-ala-D-ala + NH3 => H+ + ADP + Phosphate + Undecaprenyl-diphospho-N-acetylmuramoyl-(N-acetylglucosamine)-L-alanyl-D-glutaminyl-meso-2,6-diaminopimeloyl-D-alanyl-D-alanine in the cytosol_0. Undecaprenyl diphospho N acetylmuramoyl N acetylglucosamine (EC 6.3.1.2), encoded by PP_5046. PROTEIN_ASSOCIATION:PP_5046
- H+ + NADH + (2E)-Dodecenoyl-CoA => NAD + Lauroyl-CoA in the cytosol_0. acyl CoA dehydrogenase dodecanoyl CoA, encoded by PP_2216. PROTEIN_ASSOCIATION:PP_2216
- AMP + Triphosphate <=> PPi + ADP in the cytosol_0. adenylate kinase Inorganic triphosphate, encoded by PP_1506. PROTEIN_ASSOCIATION:PP_1506
- H2O + 5-Hydroxyisourate => H+ + CO2 + Allantoin in the cytosol_0. R06064, encoded by unknown gene. PROTEIN_ASSOCIATION:Unknown
- H2O + Acetamide => NH3 + Acetate in the cytosol_0. Acetamide amidohydrolase (EC 3.5.1.4), encoded by PP_0382 or PP_3846 or PP_4463 or PP_0859. PROTEIN_ASSOCIATION:(PP_0382 or PP_3846 or PP_4463 or PP_0859)
- H2O2 + trdrd => 2 H2O + trdox in the cytosol_0. hydrogen peroxide reductase thioredoxin (EC 1.11.1.-), encoded by PP_5215 or PP_4236 or PP_1646 or PP_1759. PROTEIN_ASSOCIATION:(PP_5215 or PP_4236 or PP_1646 or PP_1759)
- NADP + Protein dithiol <=> H+ + NADPH + Protein disulfide in the cytosol_0. protein dithiol NADP plus oxidoreductase (EC 1.8.1.8), encoded by PP_0561 or PP_4235. PROTEIN_ASSOCIATION:(PP_0561 or PP_4235)
- H2O + Cystathionine => Pyruvate + NH3 + Homocysteine in the cytosol_0. Cystathionine L homocysteine lyase deaminating (EC 4.4.1.8), encoded by PP_4348. PROTEIN_ASSOCIATION:PP_4348
- H+ + NADP + Reducedferredoxin <=> NADPH + Oxidizedferredoxin in the cytosol_0. Ferredoxin NADP plus oxidoreductase (EC 1.18.1.2), encoded by PP_1638 or PP_4646. PROTEIN_ASSOCIATION:(PP_1638 or PP_4646)
- 2 H+ + FAD + NADH <=> FADH2 + NAD in the cytosol_0. FADH2 NAD plus oxidoreductase (EC 1.5.1.37), encoded by PP_2928. PROTEIN_ASSOCIATION:PP_2928
- O2 + 2 Isobutyryl-CoA => 2 H2O + 2 Methacrylyl-CoA in the cytosol_0. 2 Methylpropanoyl CoA oxygen 2 3 oxidoreductase (EC 1.3.99.2), encoded by PP_3638. PROTEIN_ASSOCIATION:PP_3638
- ATP + 1,2-Diisotetradecanoyl-sn-glycerol <=> ADP + 1,2-diisotetradecanoyl-sn-glycerol 3-phosphate in the cytosol_0. isotetradecanoyl Diacylglycerol kinase (EC 2.7.1.107), encoded by PP_2973 or PP_1636. PROTEIN_ASSOCIATION:(PP_2973 or PP_1636)
- CTP + 1,2-diisotetradecanoyl-sn-glycerol 3-phosphate <=> PPi + H+ + CDP-1,2-diisotetradecanoylglycerol in the cytosol_0. isotetradecanoyl phosphatidate cytidylyltransferase (EC 2.7.7.41), encoded by PP_1596. PROTEIN_ASSOCIATION:PP_1596
- L-Serine + CDP-1,2-diisotetradecanoylglycerol => 2 H+ + CMP + Diisotetradecanoylphosphatidylserine in the cytosol_0. isotetradecanoyl CDPdiacylglycerol serine O phosphatidyltransferase (EC 2.7.8.8), encoded by PP_3664 or PP_4677. PROTEIN_ASSOCIATION:(PP_3664 or PP_4677)
- 2 H+ + Diisotetradecanoylphosphatidylserine <=> CO2 + Diisotetradecanoylphosphatidylethanolamine in the cytosol_0. isotetradecanoyl phosphatidylserine decarboxylase (EC 4.1.1.65), encoded by PP_4908. PROTEIN_ASSOCIATION:PP_4908
- CMP-N-acetylneuraminate + GM1 <=> H+ + CMP + GD1b in the cytosol_0. R04649 (EC 2.4.99.8), encoded by PP_0528. PROTEIN_ASSOCIATION:PP_0528
- S-Alkyl-L-cysteine S-oxide <=> Dehydroalanine + Alkyl sulfenate in the cytosol_0. S Alkyl L cysteine S oxide alkyl sulfenate lyase (EC 4.4.1.4), encoded by PP_4348. PROTEIN_ASSOCIATION:PP_4348
- H2O + 3-Hydroxyisobutyryl-CoA <=> 2 H+ + CoA + 3-Hydroxyisobutyrate in the cytosol_0. 3 Hydroxy 2 methylpropanoyl CoA hydrolase (EC 3.1.2.4), encoded by PP_1412 or PP_3491. PROTEIN_ASSOCIATION:(PP_1412 or PP_3491)
- NAD + 3-Hydroxyisobutyrate <=> H+ + NADH + 3-Oxo-2-methylpropanoate in the cytosol_0. 3 Hydroxy 2 methylpropanoate NAD plus oxidoreductase (EC 1.1.1.31), encoded by PP_4666 or (PP_2047 or PP_2136) or PP_4666. PROTEIN_ASSOCIATION:(PP_4666 or (PP_2047 or PP_2136) or PP_4666)
- CoA + NAD + 3-Oxo-2-methylpropanoate <=> NADH + CO2 + Propionyl-CoA in the cytosol_0. 2 Methyl 3 oxopropanoate NAD plus oxidoreductase CoA propanoylating (EC 1.2.1.27), encoded by PP_4667. PROTEIN_ASSOCIATION:PP_4667
- ATP + 1,2-Diacyl-sn-glycerol ditetradecanoyl <=> ADP + 1,2-ditetradecanoyl-sn-glycerol 3-phosphate in the cytosol_0. diacylglycerol kinase n C14 0 (EC 2.7.1.107), encoded by PP_2973 or PP_1636. PROTEIN_ASSOCIATION:(PP_2973 or PP_1636)
- CTP + 1,2-ditetradecanoyl-sn-glycerol 3-phosphate <=> PPi + H+ + CDP-1,2-ditetradecanoylglycerol in the cytosol_0. CDP diacylglycerol synthetase n C14 0 (EC 2.7.7.41), encoded by PP_1596. PROTEIN_ASSOCIATION:PP_1596
- L-Serine + CDP-1,2-ditetradecanoylglycerol => 2 H+ + CMP + phosphatidylserine ditetradecanoyl in the cytosol_0. Phosphatidylserine syntase n C14 0 (EC 2.7.8.8), encoded by PP_3664 or PP_4677. PROTEIN_ASSOCIATION:(PP_3664 or PP_4677)
- 2 H+ + phosphatidylserine ditetradecanoyl <=> CO2 + phosphatidylethanolamine ditetradecanoyl in the cytosol_0. Phosphatidylserine decarboxylase n C14 0 (EC 4.1.1.65), encoded by PP_4908. PROTEIN_ASSOCIATION:PP_4908
- Maltose + Maltohexaose <=> D-Glucose + Maltoheptaose in the cytosol_0. Amylomaltase maltohexaose (EC 2.4.1.25), encoded by PP_4052. PROTEIN_ASSOCIATION:PP_4052
- D-Glucose <=> D-Fructose in the cytosol_0. D glucose aldose ketose isomerase (EC 5.3.1.5), encoded by PP_1808 or PP_4701. PROTEIN_ASSOCIATION:(PP_1808 or PP_4701)
- NAD + 4-(Phosphonooxy)-threonine <=> NADH + CO2 + 3-Amino-2-oxopropyl phosphate in the cytosol_0. 4 phosphonooxythreonine NAD oxidoreductase (EC 1.1.1.262), encoded by PP_0402. PROTEIN_ASSOCIATION:PP_0402
- ATP + 1,2-Diacyl-sn-glycerol dihexadec-9-enoyl <=> ADP + 1,2-dihexadec-9-enoyl-sn-glycerol 3-phosphate in the cytosol_0. diacylglycerol kinase n C16 1 (EC 2.7.1.107), encoded by PP_2973 or PP_1636. PROTEIN_ASSOCIATION:(PP_2973 or PP_1636)
- CTP + 1,2-dihexadec-9-enoyl-sn-glycerol 3-phosphate <=> PPi + H+ + CDP-1,2-dihexadec-9-enoylglycerol in the cytosol_0. CDP diacylglycerol synthetase n C16 1 (EC 2.7.7.41), encoded by PP_1596. PROTEIN_ASSOCIATION:PP_1596
- L-Serine + CDP-1,2-dihexadec-9-enoylglycerol => 2 H+ + CMP + phosphatidylserine dihexadec-9-enoyl in the cytosol_0. Phosphatidylserine syntase n C16 1 (EC 2.7.8.8), encoded by PP_4677 or PP_3664. PROTEIN_ASSOCIATION:(PP_4677 or PP_3664)
- 2 H+ + phosphatidylserine dihexadec-9-enoyl <=> CO2 + phosphatidylethanolamine dihexadec-9enoyl in the cytosol_0. Phosphatidylserine decarboxylase n C16 1 (EC 4.1.1.65), encoded by PP_4908. PROTEIN_ASSOCIATION:PP_4908
- H2O + Aryl dialkyl phosphate <=> H+ + Phenol + Dialkyl phosphate in the cytosol_0. R03979 (EC 3.1.8.1), encoded by PP_2208. PROTEIN_ASSOCIATION:PP_2208
- ATP + heptosyl-heptosyl-kdo2-lipidA => 4 H+ + ADP + phospho-heptosyl-heptosyl-kdo2-lipidA in the cytosol_0. LPS heptose kinase I LPS core synthesis, encoded by unknown gene. PROTEIN_ASSOCIATION:Unknown
- ADP-L-glycero-D-manno-heptose + phospho-heptosyl-heptosyl-kdo2-lipidA => ADP + heptosyl-phospho-heptosyl-heptosyl-kdo2-lipidA in the cytosol_0. heptosyltransferase III LPS core synthesis, encoded by unknown gene. PROTEIN_ASSOCIATION:Unknown
- ATP + heptosyl-phospho-heptosyl-heptosyl-kdo2-lipidA => H+ + ADP + phospho-heptosyl-phospho-heptosyl-heptosyl-kdo2-lipidA in the cytosol_0. LPS heptose kinase II LPS core synthesis, encoded by unknown gene. PROTEIN_ASSOCIATION:Unknown
- CMP-KDO + phospho-heptosyl-phospho-heptosyl-heptosyl-kdo2-lipidA <=> H+ + CMP + kdo-phospho-heptosyl-phospho-heptosyl-heptosyl-kdo2-lipidA in the cytosol_0. 3 deoxy D manno octulosonic acid transferase III LPS core biosynthesis, encoded by PP_3016. PROTEIN_ASSOCIATION:PP_3016
- 4 H+ + kdo-phospho-heptosyl-phospho-heptosyl-heptosyl-kdo2-lipidA + dTDP-rhamnose => dTDP + inner core oligosaccharide lipid A in the cytosol_0. rhamnosyltransferase I LPS core biosynthesis, encoded by unknown gene. PROTEIN_ASSOCIATION:Unknown
- UDP-glucose + inner core oligosaccharide lipid A <=> 4 H+ + UDP + glucosyl-inner core oligosaccharide lipid A in the cytosol_0. glucosyltransferase I LPS core synthesis, encoded by PP_0343. PROTEIN_ASSOCIATION:PP_0343
- UDP-glucose + glucosyl-inner core oligosaccharide lipid A => UDP + galactosyl-glucosyl-inner core oligosaccharide lipid A in the cytosol_0. galactosyltransferase I LPS core synthesis, encoded by unknown gene. PROTEIN_ASSOCIATION:Unknown
- UDP-glucose + galactosyl-glucosyl-inner core oligosaccharide lipid A => UDP + glucosyl-galactosyl-glucosyl-inner core oligosaccharide lipid A in the cytosol_0. glucosyltransferase II LPS core synthesis, encoded by unknown gene. PROTEIN_ASSOCIATION:Unknown
- UDP-glucose + glucosyl-galactosyl-glucosyl-inner core oligosaccharide lipid A => UDP + glucosyl-glucosyl-galactosyl-glucosyl-inner core oligosaccharide lipid A in the cytosol_0. glucosyltransferase III LPS core synthesis, encoded by unknown gene. PROTEIN_ASSOCIATION:Unknown
- ADP-L-glycero-D-manno-heptose + glucosyl-glucosyl-galactosyl-glucosyl-inner core oligosaccharide lipid A => ADP + core oligosaccharide lipid A in the cytosol_0. heptosyltransferase IV LPS core synthesis, encoded by unknown gene. PROTEIN_ASSOCIATION:Unknown
- O2 + 2-Octaprenyl-6-methoxyphenol => H2O + 2-Octaprenyl-6-methoxy-1,4-benzoquinone in the cytosol_0. 2 octaprenyl 6 methoxyphenol hydroxylase, encoded by unknown gene. PROTEIN_ASSOCIATION:Unknown
- Isopentenyldiphosphate + all-trans-Hexaprenyl diphosphate => PPi + H+ + all-trans-Heptaprenyl diphosphate in the cytosol_0. R05612 (EC 2.5.1.-, 2.5.1.30), encoded by unknown gene. PROTEIN_ASSOCIATION:Unknown
- O2 + 2 2-Octaprenylphenol => 2 2-Octaprenyl-6-hydroxyphenol in the cytosol_0. 2 octaprenylphenol hydroxylase, encoded by unknown gene. PROTEIN_ASSOCIATION:Unknown
- H+ + NADH + 2-C-methyl-D-erythritol2-4-cyclodiphosphate => H2O + NAD + 1-Hydroxy-2-methyl-2-butenyl 4-diphosphate in the cytosol_0. 2C methyl D erythritol 2 4 cyclodiphosphate dehydratase, encoded by unknown gene. PROTEIN_ASSOCIATION:Unknown
- ADPglucose + glycogen(n-1) <=> ADP + Glycogen in the cytosol_0. glycogen synthase ADPGlc (EC 2.4.1.21), encoded by PP_4050. PROTEIN_ASSOCIATION:PP_4050
- Phosphate + Glycogen <=> Glucose-1-phosphate + glycogen(n-1) in the cytosol_0. 1 4 alpha glucan branching enzyme, encoded by PP_5041. PROTEIN_ASSOCIATION:PP_5041